One subsystem of Path2Models BMID000000142777, a genome-scale metabolic model of Yersinia pestis bv. Medievalis (strain Harbin 35): 25 reactions and 7 genes.
The model assigns no subsystems; reactions are grouped by the KEGG pathway of their KEGG reaction, so a group may be only a fragment of its pathway. Arrows are two-way because the pipeline did not curate directions.

- H(+) + palmitoyl-CoA + FAD <=> H(+) + FADH2 + (E)-hexadec-2-enoyl-CoA in the intracellular. Palmitoyl-CoA:oxygen 2-oxidoreductase (EC 1.3.3.6, 1.3.8.7, 1.3.8.8, 1.3.8.9, 1.3.99.-, 1.3.99.13, 1.3.99.3), encoded by YPC_3538.
- H2O + (E)-hexadec-2-enoyl-CoA <=> (S)-3-hydroxypalmitoyl-CoA in the intracellular. (S)-3-Hydroxyhexadecanoyl-CoA hydro-lyase (EC 4.2.1.17, 4.2.1.74), encoded by YPC_0474 or YPC_1498.
- H(+) + NADH(2-) + 3-oxopalmitoyl-CoA(4-) <=> NAD(+) + (S)-3-hydroxypalmitoyl-CoA in the intracellular. (S)-3-Hydroxyhexadecanoyl-CoA:NAD+ oxidoreductase (EC 1.1.1.211, 1.1.1.35), encoded by YPC_0474 or YPC_1498.
- H(+) + NADH(2-) + acetoacetyl-CoA(4-) <=> (S)-3-hydroxybutanoyl-CoA(4-) + NAD(+) in the intracellular. (S)-3-Hydroxybutanoyl-CoA:NAD+ oxidoreductase (EC 1.1.1.157, 1.1.1.211, 1.1.1.35), encoded by YPC_0474 or YPC_1498.
- H2O + crotonoyl-CoA(4-) <=> (S)-3-hydroxybutanoyl-CoA(4-) in the intracellular. (S)-3-Hydroxybutanoyl-CoA hydro-lyase (EC 4.2.1.-, 4.2.1.116, 4.2.1.17, 4.2.1.55), encoded by YPC_0474 or YPC_1498.
- (R)-3-hydroxybutanoyl-CoA(4-) <=> (S)-3-hydroxybutanoyl-CoA(4-) in the intracellular. (S)-3-Hydroxybutanoyl-CoA 3-epimerase (EC 5.1.2.3), encoded by YPC_0474 or YPC_1498.
- H(+) + NADH(2-) + 3-oxohexanoyl-CoA <=> (S)-3-hydroxyhexanoyl-CoA + NAD(+) in the intracellular. (S)-hydroxyhexanoyl-CoA:NAD+ oxidoreductase (EC 1.1.1.211, 1.1.1.35), encoded by YPC_0474 or YPC_1498.
- H2O + trans-hex-2-enoyl-CoA <=> (S)-3-hydroxyhexanoyl-CoA in the intracellular. (S)-Hydroxyhexanoyl-CoA hydro-lyase (EC 4.2.1.-, 4.2.1.17, 4.2.1.74), encoded by YPC_0474 or YPC_1498.
- H(+) + NADH(2-) + 3-oxooctanoyl-CoA <=> (S)-3-hydroxyoctanoyl-CoA + NAD(+) in the intracellular. (S)-hydroxyoctanoyl-CoA:NAD+ oxidoreductase (EC 1.1.1.211, 1.1.1.35), encoded by YPC_0474 or YPC_1498.
- H2O + trans-oct-2-enoyl-CoA <=> (S)-3-hydroxyoctanoyl-CoA in the intracellular. (S)-Hydroxyoctanoyl-CoA hydro-lyase (EC 4.2.1.17, 4.2.1.74), encoded by YPC_0474 or YPC_1498.
- H(+) + NADH(2-) + 3-oxodecanoyl-CoA <=> (S)-3-hydroxydecanoyl-CoA + NAD(+) in the intracellular. (S)-hydroxydecanoyl-CoA:NAD+ oxidoreductase (EC 1.1.1.211, 1.1.1.35), encoded by YPC_0474 or YPC_1498.
- H2O + trans-dec-2-enoyl-CoA <=> (S)-3-hydroxydecanoyl-CoA in the intracellular. (S)-Hydroxydecanoyl-CoA hydro-lyase (EC 4.2.1.17, 4.2.1.74), encoded by YPC_0474 or YPC_1498.
- H(+) + NADH(2-) + 3-oxolauroyl-CoA <=> (S)-3-hydroxylauroyl-CoA + NAD(+) in the intracellular. (S)-3-hydroxydodecanoyl-CoA:NAD+ oxidoreductase (EC 1.1.1.211, 1.1.1.35), encoded by YPC_0474 or YPC_1498.
- H2O + trans-dodec-2-enoyl-CoA(4-) <=> (S)-3-hydroxylauroyl-CoA in the intracellular. (S)-3-Hydroxydodecanoyl-CoA hydro-lyase (EC 4.2.1.17, 4.2.1.74), encoded by YPC_0474 or YPC_1498.
- H(+) + NADH(2-) + aldehyde <=> NAD(+) + a primary alcohol in the intracellular. primary_alcohol:NAD+ oxidoreductase (EC 1.1.1.1, 1.1.1.71), encoded by YPC_1802 or YPC_2652.
- H(+) + NADH(2-) + 3-oxotetradecanoyl-CoA <=> (S)-3-hydroxytetradecanoyl-CoA + NAD(+) in the intracellular. (S)-3-Hydroxytetradecanoyl-CoA:NAD+ oxidoreductase (EC 1.1.1.211, 1.1.1.35), encoded by YPC_0474 or YPC_1498.
- H2O + trans-tetradec-2-enoyl-CoA <=> (S)-3-hydroxytetradecanoyl-CoA in the intracellular. (S)-3-Hydroxytetradecanoyl-CoA hydro-lyase (EC 4.2.1.17, 4.2.1.74), encoded by YPC_0474 or YPC_1498.
- H(+) + myristoyl-CoA(4-) + FAD <=> H(+) + FADH2 + trans-tetradec-2-enoyl-CoA in the intracellular. Tetradecanoyl-CoA:(acceptor) 2,3-oxidoreductase (EC 1.3.3.6, 1.3.8.7, 1.3.8.8, 1.3.8.9, 1.3.99.-, 1.3.99.13, 1.3.99.3), encoded by YPC_3538.
- H(+) + lauroyl-CoA(4-) + FAD <=> H(+) + FADH2 + trans-dodec-2-enoyl-CoA(4-) in the intracellular. Lauroyl-CoA:(acceptor) 2,3-oxidoreductase (EC 1.3.3.6, 1.3.8.7, 1.3.8.8, 1.3.99.-, 1.3.99.13, 1.3.99.3), encoded by YPC_3538.
- H(+) + FADH2 + trans-dec-2-enoyl-CoA <=> H(+) + decanoyl-CoA + FAD in the intracellular. Decanoyl-CoA:(acceptor) 2,3-oxidoreductase (EC 1.3.3.6, 1.3.8.7, 1.3.8.8, 1.3.99.-, 1.3.99.13, 1.3.99.3), encoded by YPC_3538.
- H(+) + octanoyl-CoA(4-) + FAD <=> H(+) + FADH2 + trans-oct-2-enoyl-CoA in the intracellular. Octanoyl-CoA:oxygen 2-oxidoreductase (EC 1.3.3.6, 1.3.8.7, 1.3.8.8, 1.3.99.-, 1.3.99.13, 1.3.99.3), encoded by YPC_3538.
- H(+) + FADH2 + trans-hex-2-enoyl-CoA <=> H(+) + hexanoyl-CoA + FAD in the intracellular. Hexanoyl-CoA:(acceptor) 2,3-oxidoreductase (EC 1.3.3.6, 1.3.8.1, 1.3.8.7, 1.3.8.8, 1.3.99.-, 1.3.99.13, 1.3.99.2, 1.3.99.3), encoded by YPC_3538.
- H(+) + crotonoyl-CoA(4-) + FADH2 <=> H(+) + butanoyl-CoA + FAD in the intracellular. Butanoyl-CoA:oxygen 2-oxidoreductase (EC 1.3.3.6, 1.3.8.1, 1.3.8.7, 1.3.99.-, 1.3.99.2, 1.3.99.3), encoded by YPC_3538.
- trans,cis-Lauro-2,6-dienoyl-CoA <=> cis,cis-3,6-Dodecadienoyl-CoA in the intracellular. cis,cis-3,6-Dodecadienoyl-CoA delta3-cis-delta2-trans-isomerase (EC 5.3.3.8), encoded by YPC_0474 or YPC_1498.
- diphosphate(3-) + AMP + palmitoyl-CoA <=> palmitate + CoA + ATP in the intracellular. Palmitate:CoA ligase (AMP-forming) (EC 6.2.1.12, 6.2.1.3), encoded by YPC_2238 or YPC_4050.

Subsystem: Fatty acid degradation